P2_E9 (Mvgnu/glyclact), a genome-scale metabolic model of an organism or community that the file does not name: subsystems with one or two reactions
The model file names no subsystems; reactions are grouped by the subsystem or pathway that their identifiers have in BiGG, VMH, KEGG or MetaCyc, so a group may be only a fragment of its pathway.

Benzoate degradation
- CoA + 3-Oxoadipyl-CoA → Acetyl-CoA + Succinyl-CoA in the cytosol. 3-oxoadipyl-CoA thiolase (EC 2.3.1.16, 2.3.1.174), encoded by OECLPOMC_01987.
- 4-Carboxymuconolactone + H+ → 5-Oxo-4,5-dihydrofuran-2-acetate + CO2 in the cytosol. 4 carboxymuconolactone decarboxylase (EC 4.1.1.44), no gene assigned.

Urea cycle and metabolism of amino groups
- 4-Aminobutanal + H2O + NADP+ ⇌ 4-Aminobutanoate + 2 H+ + NADPH in the cytosol. 4-Aminobutyraldehyde:NAD+ oxidoreductase (EC 1.2.1.3), encoded by OECLPOMC_02320.

Aminosugars metabolism
- N-Acetyl-D-glucosamine 6-phosphate ⇌ N-Acetyl-D-glucosamine 1-phosphate in the cytosol. Phosphoacetylglucosamine mutase (EC 5.4.2.3), encoded by OECLPOMC_00332.

Vitamins and Cofactor Biosynthesis
- CoA + H2O → 2 H+ + Pantetheine 4'-phosphate + Adenosine 3',5'-bisphosphate in the cytosol. Acyl Carrier Protein Synthase (EC 3.6.1.-), encoded by OECLPOMC_01085.

Alternate Carbon, Butanediol Metabolism
- R Acetoin + CoA + NAD+ → Acetaldehyde + Acetyl-CoA + H+ + NADH in the cytosol. Acetoin dehydrogenase, encoded by OECLPOMC_02115.

Selenoamino acid metabolism
- ATP + H+ + Selenate → Adenylylselenate + Diphosphate in the cytosol. Selenate adenylyltransferase (EC 2.7.7.4), no gene assigned.
- Adenylylselenate + ATP → 3'-Phosphoadenylylselenate + ADP + H+ in the cytosol. Adenylyl-selenate kinase (EC 2.7.1.25), no gene assigned.

aminophosphonate metabolism
- 2-Aminoethylphosphonate + Pyruvate → Phosphonoacetaldehyde + L-Alanine + H+ in the cytosol. 2 aminoethylphosphonate pyruvate transaminase (EC 2.6.1.37), encoded by OECLPOMC_01212.
- Phosphonoacetaldehyde + H2O → Acetaldehyde + Phosphate in the cytosol. Phosphonoacetaldehyde hydrolase (EC 3.11.1.1), encoded by OECLPOMC_01212.

IMP Biosynthesis
- 5-amino-1-(5-phospho-D-ribosyl)imidazole + CO2 ⇌ 5-amino-1-(5-phospho-D-ribosyl)imidazole-4-carboxylate + H+ in the cytosol. Phosphoribosylaminoimidazole carboxylase (EC 4.1.1.21), encoded by OECLPOMC_01223 or OECLPOMC_01311 or (OECLPOMC_01221 and OECLPOMC_01223).

Cofactor and Prosthetic Group Biosynthesis, Pantothenate and CoA Biosynthesis
- ATP + H+ + Pantetheine 4'-phosphate → Dephospho-CoA + Diphosphate in the cytosol. ATP:pantetheine-4'-phosphate adenylyltransferase (EC 2.7.7.3), encoded by OECLPOMC_01698.

Urea cycle/amino group metabolism
- L-Arginine + H2O → Ornithine + Urea in the cytosol. Arginase (EC 3.5.3.1), encoded by OECLPOMC_00084.

arsenate detoxification II
- Arsenate + Reduced thioredoxin + 2 H+ → Arsenite + H2O + Oxidized thioredoxin in the cytosol. Arsenate reductase (thioredoxin) (EC 1.20.4.1, 1.20.4.4), encoded by OECLPOMC_02017.

Alternate Carbon and Nitrogen source, Nucleotide Metabolism
- 3-Ureidoisobutyrate + H2O + 2 H+ → L-3-Amino-isobutanoate + CO2 + Ammonium in the cytosol. Beta ureidopropionase, encoded by OECLPOMC_01400.

Aromatic Compound degradation
- Benzaldehyde + H2O + NAD+ ⇌ Benzoate + 2 H+ + NADH in the cytosol. Benzaldehyde dehydrogenase (EC 1.2.1.28, 1.2.1.29), encoded by OECLPOMC_00991.
- 4-Hydroxybenzaldehyde + H2O + NAD+ ⇌ 4-Hydroxybenzoate + 2 H+ + NADH in the cytosol. 4-hydroxybenzaldehyde dehydrogenase (EC 1.2.1.28, 1.2.1.64), encoded by OECLPOMC_00991.

ROS Detoxification
- 2 Hydrogen peroxide → 2 H2O + O2 in the cytosol. Catalase (EC 1.11.1.21, 1.11.1.6), encoded by OECLPOMC_00778.
- 2 H+ + 2 Superoxide anion → Hydrogen peroxide + O2 in the cytosol. Superoxide dismutase (EC 1.15.1.1), encoded by OECLPOMC_01906.

Carbohydrate Metabolism
- Catechol + O2 → 2-Hydroxymuconate semialdehyde in the cytosol. Catechol oxygen 2 3-oxidoreductasedecyclizing, encoded by OECLPOMC_01052.

Oxidoreduction of electron transfer metabolites
- Carbon monoxide + Oxidized ferredoxin + H2O → CO2 + Reduced ferredoxin + 2 H+ in the cytosol. CO2FO, encoded by OECLPOMC_02368.
- H+ + NADPH + Succinyl-CoA ⇌ CoA + NADP+ + Succinic semialdehyde in the cytosol. Succinyl-coA reductase (NADPH) (EC 1.2.1.76), encoded by OECLPOMC_01687.

Membrane bioenergetics
- 2 H+ [cytosol] + Menaquinol 7 [cytosol] + 0.5 O2 [cytosol] → H2O [cytosol] + 2 H+ [extracellular space] + Menaquinone 7 [cytosol]. Menaquinol oxidase  71 protons, encoded by OECLPOMC_01724 and OECLPOMC_01725.
- H+ + Menaquinone 7 + NADH → Menaquinol 7 + NAD+ in the cytosol. NADH dehydrogenase  Menaquinone 7  no proton, encoded by OECLPOMC_00713.

Pyrimidine metabolism
- DCMP + H2O + H+ → DUMP + Ammonium in the cytosol. DCMP deaminase (EC 3.5.4.12), no gene assigned.
- CTP + H2O + H+ → Ammonium + UTP in the cytosol. DCTP deaminase (EC 3.5.4.13), encoded by OECLPOMC_01464.

Folate biosynthesis
- Dihydroneopterin → 2 Amino 4 hydroxy 6 hydroxymethyl 7 8 dihydropteridine + Glycolaldehyde in the cytosol. Dihydroneopterin aldolase, no gene assigned.
- Folate + 2 H+ + 2 NADH → 2 NAD+ + 5,6,7,8-Tetrahydrofolate in the cytosol. 5,6,7,8-Tetrahydrofolate:NAD+ oxidoreductase (EC 1.5.1.3), no gene assigned.

Inositol Metabolism
- D-2,3-Diketo 4-deoxy-epi-inositol + H2O → 2-Deoxy-5-keto-D-gluconic acid + H+ in the cytosol. D-2,3-Diketo 4-deoxy-epi-inositol dehydratase (EC 3.7.1), encoded by OECLPOMC_01647.
- CoA + Malonate semialdehyde + NAD+ → Acetyl-CoA + CO2 + NADH in the cytosol. Methylmalonate-semialdehyde dehydrogenase (malonic semialdehyde) (EC 1.2.1.18, 1.2.1.27), encoded by OECLPOMC_00475 or OECLPOMC_01645.

Methionine Salvage
- 2,3-diketo-5-methylthio-1-phosphopentane + H2O → 1,2-Dihydroxy-5-(methylthio)pent-1-en-3-one + Phosphate in the cytosol. Enolase-phosphatase E1 (EC 3.1.3.77), encoded by OECLPOMC_01175.

Cholesterol metabolism
- Farnesyl diphosphate + Isopentenyl diphosphate → Geranylgeranyl diphosphate + Diphosphate in the cytosol. Farnesyltranstransferase (EC 2.5.1.29), encoded by OECLPOMC_00581 or OECLPOMC_02356.

Galactose metabolism
- D-Galactose 6-phosphate ⇌ D-Tagatose 6-phosphate in the cytosol. Galactose-6-phosphate isomerase, no gene assigned.
- H2O + Raffinose → D-Galactose + Sucrose in the cytosol. Raffinose galactohydrolase (EC 3.2.1.22), no gene assigned.

Terpenoid backbone biosynthesis
- Geranylgeranyl diphosphate + Isopentenyl diphosphate → All trans Pentaprenyl diphosphate + Diphosphate in the cytosol. Geranylgeranyltranstransferase (EC 2.5.1.81), encoded by OECLPOMC_00581.
- Isopentenyl diphosphate + All trans Pentaprenyl diphosphate → All trans Hexaprenyl diphosphate + Diphosphate in the cytosol. Trans pentaprenyltranstransferase (EC 2.5.1.-), no gene assigned.

Photorespiration/Glyoxylate Degredation
- Glyoxylate + H+ + NADH + Ammonium → Glycine + H2O + NAD+ in the cytosol. Gylcine dehydrogenase (deamidating), encoded by OECLPOMC_00924.

Glutathione metabolism
- 2 Reduced glutathione + Hydrogen peroxide → Oxidized glutathione + 2 H2O in the cytosol. Glutathione peridoxase (EC 1.11.1.9), encoded by OECLPOMC_02135.

Teichoic acid biosynthesis
- All trans Hexaprenyl diphosphate + Isopentenyl diphosphate → All-trans-Heptaprenyl diphosphate + Diphosphate in the cytosol. Trans-hexaprenyltranstransferase (EC 2.5.1.-), encoded by OECLPOMC_01149.

Tyrosine metabolism
- 2-Hydroxyhepta-2-4-dienedioate ⇌ 2-Oxohept-3-ene-1,7-dioate in the cytosol. 2-hydroxyhepta-2,4-diene-1,7-dioate isomerase, encoded by OECLPOMC_00733 or OECLPOMC_02317.
- 2-Oxohept-3-ene-1,7-dioate + H2O → 2,4-Dihydroxyhept-2-enedioate in the cytosol. 2-oxo-hept-3-ene-1,7-dioate hydratase (EC 4.2.1.-), no gene assigned.

Sulfite metabolism
- Mercaptopyruvate + Sulfite → Pyruvate + Thiosulfate in the cytosol. 3-Mercaptopyruvate:Cyanide Sulfurtransferase, no gene assigned.

Aromatic Compounds Degradation, Toluene Pathway
- 2-Hydroxymuconate semialdehyde + H2O → Formate + 2 H+ + 2-Oxopent-4-enoate in the cytosol. 2 hydroxymuconic semi aldehyde (EC 3.7.1.9), no gene assigned.

Heme Degradation
- 5 H+ + 3 NADPH + 3 O2 + Protoheme → Biliverdin cytosol + Carbon monoxide + Fe2+ + 3 H2O + 3 NADP+ in the cytosol. Heme oxygenase 1 (EC 1.14.99.3), encoded by OECLPOMC_01327.

Amino acid metabolism: Valine, Leucine and Isoleucine biosynthesis
- (S)-2-Aceto-2-hydroxybutanoate → (R)-3-Hydroxy-3-methyl-2-oxopentanoate in the cytosol. Ketol-acid reductoisomerase, encoded by OECLPOMC_00204.
- (R)-3-Hydroxy-3-methyl-2-oxopentanoate + H+ + NADPH → (R)-2,3-Dihydroxy-3-methylpentanoate + NADP+ in the cytosol. Ketol-acid reductoisomerase, (R)-2,3-Dihydroxy-3-methylpentanoate forming, encoded by OECLPOMC_00204.

Fatty acid elongation
- Acetyl-CoA + 20 H+ + 7 Malonyl CoA + 14 NADPH → 7 CO2 + 8 CoA + 6 H2O + Hexadecanoate (n-C16:0) + 14 NADP+ in the cytosol. B-ketoacyl synthetase (palmitate, n-C16:0) (EC 2.3.1.41, 2.3.1.85), encoded by OECLPOMC_01847 or (OECLPOMC_00458 and OECLPOMC_01847) or (OECLPOMC_00458 and OECLPOMC_01847 and OECLPOMC_02090).

Channel-type facilitator
- H+ [extracellular space] + Potassium [cytosol] → H+ [cytosol] + Potassium [extracellular space]. Potassium transport out via proton antiport, encoded by OECLPOMC_02420 or OECLPOMC_02423 or OECLPOMC_02424.

L-alpha-aminoadipic acid (L-AAA) biosynthesis
- 2-Oxoglutarate + L-Lysine ⇌ L 2 Aminoadipate 6 semialdehyde + L-Glutamate in the cytosol. R00457, no gene assigned.

Alternate Carbon
- D-Mannose ⇌ D-Glucose in the cytosol. Manose epimerase, no gene assigned.

Membrane Metabolism
- ATP + (R)-3-Hydroxybutanoate + 2 L-Lysine + 2 NADP+ + 3.5 O2 + Octanoyl-CoA (n-C8:0CoA) + Salicylate + L-Serine → ADP + Carboxymycobactin T (R=8 carbon, final carbon is carboxyl group) + CO2 + CoA + 5 H2O + 2 H+ + 2 NADPH + Phosphate in the cytosol. MCBTS3, encoded by OECLPOMC_02034.

Nicotinate and nicotinamide metabolism
- H+ + Nicotinate + 5-Phospho-alpha-D-ribose 1-diphosphate ⇌ Nicotinate D-ribonucleotide + Diphosphate in the cytosol. NAPRTase (rev) (EC 2.4.2.11), encoded by OECLPOMC_00029.

beta-Alanine metabolism
- L-Carnosine + H2O → Beta-Alanine + L-Histidine in the cytosol. Nalpha-(beta-alanyl)-L-histidine hydrolase IR, encoded by OECLPOMC_02304.

NAD Metabolism
- H+ + Nicotinamide + 5-Phospho-alpha-D-ribose 1-diphosphate → NMN + Diphosphate in the cytosol. NMN synthetase (EC 2.4.2.12), no gene assigned.

Biomass and maintenance functions
- ATP + H2O → ADP + H+ + Phosphate in the cytosol. Nucleoside-triphosphatase (ATP) (EC 3.6.1.15, 3.6.1.3, 3.6.1.5, 3.6.1.8, 3.6.3.1, 3.6.3.10, 3.6.3.11, 3.6.3.12, 3.6.3.14, 3.6.3.15, 3.6.3.16, 3.6.3.17, 3.6.3.18, 3.6.3.19, 3.6.3.2, 3.6.3.20, 3.6.3.21, 3.6.3.22, 3.6.3.23, 3.6.3.24, 3.6.3.25, 3.6.3.26, 3.6.3.27, 3.6.3.28, 3.6.3.29, 3.6.3.3, 3.6.3.30, 3.6.3.31, 3.6.3.32, 3.6.3.33, 3.6.3.34, 3.6.3.35, 3.6.3.36, 3.6.3.37, 3.6.3.38, 3.6.3.39, 3.6.3.4, 3.6.3.40, 3.6.3.41, 3.6.3.42, 3.6.3.43, 3.6.3.44, 3.6.3.46, 3.6.3.47, 3.6.3.48, 3.6.3.49, 3.6.3.5, 3.6.3.50, 3.6.3.51, 3.6.3.52, 3.6.3.53, 3.6.3.54, 3.6.3.6, 3.6.3.7, 3.6.3.8, 3.6.3.9, 3.6.4.1, 3.6.4.10, 3.6.4.11, 3.6.4.12, 3.6.4.13, 3.6.4.2, 3.6.4.3, 3.6.4.4, 3.6.4.5, 3.6.4.6, 3.6.4.7, 3.6.4.8, 3.6.4.9), encoded by OECLPOMC_00090 or OECLPOMC_01321.
- ATP + H2O → ADP + H+ + Phosphate in the cytosol. ATP maintenance requirement (EC 3.6.1.15, 3.6.1.3, 3.6.1.5), no gene assigned.

Aromatic Acid Breakdown
- 5-Carboxy-2-oxohept-3-enedioate + H+ → 2-Hydroxyhepta-2-4-dienedioate + CO2 in the cytosol. OPET decarboxylase, encoded by OECLPOMC_02317.

Ubiquinone and other terpenoid-quinone biosynthesis
- All-trans-Heptaprenyl diphosphate + Isopentenyl diphosphate → All-trans-Octaprenyl diphosphate + Diphosphate in the cytosol. R05611, no gene assigned.

Gluconeogenesis
- H+ + Lipoamide + Pyruvate → S-Acetyldihydrolipoamide + CO2 in the cytosol. Pyruvate dehydrogenase (lipoamide) (EC 1.2.4.1), encoded by OECLPOMC_01852 and OECLPOMC_02006.
- S-Acetyldihydrolipoamide + CoA ⇌ Acetyl-CoA + Dihydrolipoamide in the cytosol. Pyruvate dehydrogenase (dihydrolipoamide) reversible (EC 2.3.1.12, 2.3.1.168), encoded by OECLPOMC_01636 or OECLPOMC_02006.

Phenylalanine metabolism
- H+ + L-Phenylalanine → CO2 + Phenethylamine in the cytosol. L-Phenylalanine carboxy-lyase (EC 4.1.1.28, 4.1.1.53), encoded by OECLPOMC_01333.
- H2O + O2 + Phenethylamine → Hydrogen peroxide + Ammonium + Phenylacetaldehyde in the cytosol. Phenethylamine oxidase (EC 1.4.3.21, 1.4.3.22, 1.4.3.4, 1.4.3.6), encoded by OECLPOMC_01335 or OECLPOMC_01350.

Glyoxylate Biosynthesis
- L 1 Pyrroline 3 hydroxy 5 carboxylate + H2O + H+ ⇌ L 4 Hydroxyglutamate semialdehyde in the cytosol. PHCHGS, no gene assigned.

Phosphonate and phosphate metabolism
- Phosphonoacetaldehyde + H2O + H+ + NAD+ → NADH + Phosphonoacetate in the cytosol. PHHL2, no gene assigned.
- H2O + Phosphonoacetate ⇌ Acetate + 3 H+ + Phosphate in the cytosol. PHHL, encoded by OECLPOMC_00275.

Pantothenate and CoA biosynthesis
- H+ + N-Pantothenoylcysteine ⇌ CO2 + Pantetheine in the cytosol. PNCDC_1, no gene assigned.

Inorganic polyphosphates metabolism
- 47 GDP + Polyphosphate 50 → 47 GTP + Inorganic triphosphate in the cytosol. Polyphosphate utilization  GDP dependent, no gene assigned.
- 47 ATP + Inorganic triphosphate ⇌ 47 ADP + Polyphosphate 50 in the cytosol. Polyphosphate kinase  PolyP synthesis, no gene assigned.

CoA Biosynthesis
- D-4'-Phosphopantothenate + ATP + L-Cysteine → N-((R)-4-Phosphopantothenoyl)-L-cysteine + AMP + H+ + Diphosphate in the cytosol. 4'-Phosphopantothenate:L-cysteine ligase (EC 6.3.2.5), encoded by OECLPOMC_00052.

Purine metabolism (De novo)
- ATP + Glycine + 5-Phospho-beta-D-ribosylamine ⇌ ADP + N1-(5-Phospho-D-ribosyl)glycinamide + H+ + Phosphate in the cytosol. Phosphoribosylamine---glycine ligase (EC 6.3.4.13), no gene assigned.

Nucleotides and nucleic acids
- ATP + N2-Formyl-N1-(5-phospho-D-ribosyl)glycinamide + L-Glutamine + H2O → ADP + 2-(Formamido)-N1-(5-phospho-D-ribosyl)acetamidine + L-Glutamate + 2 H+ + Phosphate in the cytosol. Phosphoribosylformylglycinamidine synthase (EC 6.3.5.3), encoded by OECLPOMC_00516.

Translation
- Alpha-D-Ribose 5-phosphate + Uracil → H2O + Pseudouridine 5 phosphate in the cytosol. Pseudouridylate synthase, encoded by OECLPOMC_02334.

siderophore biosynthesis
- Isochorismate → Pyruvate + Salicylate in the cytosol. Salicylate synthase (EC 4.2.99.21), no gene assigned.

PEP-dependent transporter
- Phosphoenolpyruvate [cytosol] + D-Sorbitol [extracellular space] → Pyruvate [cytosol] + D-Sorbitol 6-phosphate [cytosol]. D-sorbitol transport via PEP:Pyr PTS, encoded by OECLPOMC_01545.

Glycogen and sucrose metabolism
- H2O + Sucrose 6-phosphate → Phosphate + Sucrose in the cytosol. Sucrose-phosphate phosphatase (EC 3.1.3.24), no gene assigned.

Phosphate and sulfur
- 3 H2O + Hydrogen sulfide + 3 NADP+ ⇌ 5 H+ + 3 NADPH + Sulfite in the cytosol. Sulfite reductase  NADPH2 (EC 1.8.1.2), encoded by OECLPOMC_00666.

Nucleotide interconversion
- DUMP + Reduced FMN + 5,10-Methylenetetrahydrofolate → DTMP + FMN C17H19N4O9P + 5,6,7,8-Tetrahydrofolate in the cytosol. TMDSf (EC 2.1.1.45), no gene assigned.

Aminosugar metabolism
- H2O + UDP-N-acetyl-D-glucosamine ⇌ N-Acetyl-D-mannosamine + H+ + UDP in the cytosol. UDP-N-acetyl-D-glucosamine 2-epimerase (Hydrolysis) (EC 3.2.1.183, 5.1.3.14, 5.1.3.7), encoded by OECLPOMC_00930.
- UDP-N-acetyl-D-glucosamine ⇌ UDP-N-acetyl-D-galactosamine in the cytosol. UDP-N-acetylglucosamine 4-epimerase (EC 5.1.3.2, 5.1.3.7), encoded by OECLPOMC_01225.

Peptidoglycan Metabolism
- Undecaprenyl-diphospho-N-acetylmuramoyl-L-alanyl-gamma-D-glutamyl-L-lysyl-D-alanyl-D-alanine + UDP-N-acetyl-D-glucosamine → H+ + Undecaprenyl-diphospho-N-acetylmuramoyl-(N-acetylglucosamine)-L-alanyl-gamma-D-glutamyl-L-lysyl-D-alanyl-D-alanine + UDP in the cytosol. UDP-N-acetylglucosamine-N-acetylmuramyl-(pentapeptide)pyrophosphoryl-undecaprenol N-acetylglucosamine transferase (EC 2.4.1.227), encoded by OECLPOMC_02345.

UREA CYCLE
- H2O + 2 H+ + Urea → CO2 + 2 Ammonium in the cytosol. Urease (EC 3.5.1.5), no gene assigned.